AUG15_reduced_model_CF_WT_P6_Bio143 (LewisLabUCSD/iCHO3K): PHENYLALANINE METABOLISM
Organism: an organism or community that the file does not name
10 reactions and 28 genes.

1. Phenylacetaldehyde:NAD+ oxidoreductase Phenylalanine metabolism / Styrene degradation EC:1.2.1.5 EC:1.2.1.39
   h2o + nicotinamide adenine dinucleotide + phenylacetaldehyde <=> 2 proton + nicotinamide adenine dinucleotide - reduced + phenylacetic acid  (cytosol)
   Genes: Aldh1a3 or LOC100755596 or LOC100761706 or LOC100768654 or LOC100757658 or LOC100757371 or LOC100768367 or Aldh7a1 or Aldh9a1 or Aldh3b2 or Aldh1a2 or LOC100756470 or Aldh8a1

2. aldehyde dehydrogenase (phenylacetaldehyde, NADP), EC 1.2.1.19, 1.2.1.5
   h2o + nicotinamide adenine dinucleotide phosphate + phenylacetaldehyde => 2 proton + nicotinamide adenine dinucleotide phosphate - reduced + phenylacetic acid  (cytosol)
   Genes: Aldh1a3 or LOC100755596 or LOC100757658 or LOC100757371 or Aldh3b2 or LOC100756470

3. Catechol O-Methyltransferase
   s-adenosyl-l-methionine + 3,4-dihydroxymandelate <=> proton + s-adenosyl-l-homocysteine + 3-methoxy-4-hydroxymandelate  (cytosol)
   Genes: Comt or LOC100751123

4. Peroxidase
   proton [cytosol] + 2 h2o [cytosol] + proton [endoplasmic reticulum] + 5,6-Dihydroxyindole [cytosol] <=> hydrogen peroxide [cytosol] + 2 h2o [endoplasmic reticulum] + dopamine o-quinone [cytosol]
   Genes: LOC100757792 or Tpo or Prdx6 or Lpo or Epx

5. phenylalanine transaminase, EC 2.6.1.1, 2.6.1.5, 2.6.1.57
   2-oxoglutarate + l-phenylalanine <=> l-glutamate(1-) + phenylpyruvate  (cytosol)
   Genes: Got1 or Got1l1

6. Phenylpyruvate:oxygen oxidoreductase (hydroxylating,decarboxylating), EC 1.13.11.27
   o2 + phenylpyruvate => co2 + 2-hydroxyphenylacetate  (cytosol)
   Genes: Hpd or Hpdl

7. phenylalanine transaminase (m), EC 2.6.1.1, 2.6.1.5, 2.6.1.57
   2-oxoglutarate + l-phenylalanine <=> l-glutamate(1-) + phenylpyruvate  (mitochondrion)
   Genes: Tat or Got2

8. L-Phenylalanine,tetrahydrobiopterin:oxygen oxidoreductase (4-hydroxylating)
   o2 + l-phenylalanine + tetrahydrobiopterin => l-tyrosine + tetrahydrobiopterin-4a-carbinolamine  (cytosol)
   Genes: Pah

9. L-Tyrosine:Oxygen Oxidoreductase
   hydrogen peroxide + l-tyrosine => h2o + 3,4-dihydroxy-l-phenylalanine; L-Dopa  (cytosol)
   Genes: LOC100752294

10. L-Tyrosine, L-Dopa:Oxygen Oxidoreductase
   o2 + l-tyrosine => h2o + l-dopaquinone  (cytosol)
   Genes: LOC100752294

Genes: Aldh1a3, LOC100755596, LOC100761706, LOC100768654, LOC100757658, LOC100757371, LOC100768367, Aldh7a1, Aldh9a1, Aldh3b2, Aldh1a2, LOC100756470, Aldh8a1, LOC100752294, Comt, LOC100751123, LOC100757792, Tpo, Prdx6, Lpo, Epx, Got1, Got1l1, Tat, Got2, Pah, Hpd, Hpdl